filtered-Reactions.tbl (DriesClose/Validation-PaRMMoSaHN): toluene degradation to benzoate
Organism: an organism or community that the file does not name
6 reactions and 1 gene.

reaction | equation | compartment | EC | gene rule | PMID
rxn00957_c0: 4-hydroxybenzaldehyde:NAD+ oxidoreductase | H2O + NAD + p-Hydroxybenzaldehyde ⇌ 2 H+ + NADH + 4-Hydroxybenzoate | cytosol | 1.2.1.28 | - | -
rxn01032_c0: Benzaldehyde:NAD+ oxidoreductase | H2O + NAD + Benzaldehyde ⇌ 2 H+ + NADH + Benzoate | cytosol | 1.2.1.28 | EGBHEG_12345 | -
rxn03601_c0: p-Methylbenzaldehyde:NADP+ oxidoreductase | H2O + NADP + p-Tolualdehyde ⇌ 2 H+ + NADPH + Toluate | cytosol | 1.2.1.7 | EGBHEG_12345 | -
rxn03934_c0: rxn03934 | H2O + NADP + o-Tolualdehyde ⇌ 2 H+ + NADPH + o-Toluate | cytosol | 1.2.1.7 | EGBHEG_12345 | -
rxn03935_c0: rxn03935 | H2O + NADP + m-Tolualdehyde ⇌ 2 H+ + NADPH + m-toluate | cytosol | 1.2.1.7 | EGBHEG_12345 | -
rxn07482_c0: 3-hydroxybenzaldehyde:NAD+ oxidoreductase | H2O + NAD + 3-Hydroxybenzaldehyde ⇌ 2 H+ + NADH + 3-Hydroxybenzoate | cytosol | 1.2.1.28 | - | -